One subsystem of 1309.331 (emmamglass/Bacterial_Pathogens_GENRE_Database), a genome-scale metabolic model of Streptococcus mutans: 11 reactions and 11 genes.
The model file names no subsystems; reactions are grouped by the subsystem or pathway that their identifiers have in BiGG, VMH, KEGG or MetaCyc, so a group may be only a fragment of its pathway.
Identifiers like smu:SMU_1272 are KEGG genes, often of other species, which seem to stand in for this genome's matching genes.

1. Phosphoribosyladenosine Triphosphate:Pyrophosphate Phosphoribosyltransferase, EC 2.4.2.17
   PRPP + ATP -> Phosphoribosyl-ATP + PPi + H+  (cytosol)
   Genes: smu:SMU_1272 or smu:SMU_1271

2. Phosphoribosyl-Atp Pyrophosphatase, EC 3.6.1.31
   H2O + Phosphoribosyl-ATP -> Phosphoribosyl-AMP + PPi + 2 H+  (cytosol)
   Genes: smc:SmuNN2025_0793

3. 1-(5-phospho-D-ribosyl)-AMP 1,6-hydrolase, EC 3.5.4.19
   H2O + Phosphoribosyl-AMP <-> phosphoribosylformiminoaicar-phosphate  (cytosol)
   Genes: smc:SmuNN2025_0792

4. 1-(5-Phosphoribosyl)-5-[(5-Phosphoribosylamino)Methylideneamino]Imidazole-4-Carboxamide Ketol-Isomerase, EC 5.3.1.16
   phosphoribosylformiminoaicar-phosphate <-> phosphoribulosylformimino-AICAR-phosphate  (cytosol)
   Genes: smut:SMUGS5_05660

5. GLUTAMIDOTRANS-RXN, EC 2.4.2.-, 4.1.3.-, 4.3.2.10
   L-Glutamine + phosphoribulosylformimino-AICAR-phosphate -> AICAR + L-Glutamate + H+ + D-erythro-imidazol-glycerol-phosphate  (cytosol)
   Genes: smc:SmuNN2025_0791 or smu:SMU_1266

6. 5-Amino-2-oxopentanoate:2-oxoglutarate aminotransferase, EC 2.6.1.9
   L-Glutamate + imidazole acetol-phosphate <-> 2-Oxoglutarate + L-histidinol-phosphate  (cytosol)
   Genes: smu:SMU_1273

7. HISTIDPHOS-RXN, EC 3.1.3.15
   L-histidinol-phosphate + H2O -> Phosphate + L-Histidinol  (cytosol)
   Genes: smut:SMUGS5_06635

8. Histidinol dehydrogenase, EC 1.1.1.23
   L-Histidinol + NAD <-> NADH + H+ + L-Histidinal  (cytosol)
   Genes: smut:SMUGS5_05685

9. Histidinal dehydrogenase, EC 1.1.1.23
   L-Histidinal + H2O + NAD <-> L-Histidine + NADH + 2 H+  (cytosol)
   Genes: smut:SMUGS5_05685

10. L-Histidine Carboxy-Lyase (Histamine-Forming), EC 4.1.1.22, 4.1.1.28
   H+ + L-Histidine -> Histamine + CO2  (cytosol)

11. D-erythro-1-(Imidazol-4-yl)glycerol 3-phosphate hydro-lyase, EC 4.2.1.19
   D-erythro-imidazol-glycerol-phosphate -> imidazole acetol-phosphate + H2O  (cytosol)
   Genes: smc:SmuNN2025_0787

Subsystem: Histidine metabolism